One subsystem of Lplantarum.tcds.top4.gramPosN.cim8.manual (NoraBeier/cAAMsGEMs_of_SIHUMIx), a genome-scale metabolic model of an organism or community that the file does not name: 17 reactions and 17 genes.
The model file names no subsystems; reactions are grouped by the subsystem or pathway that their identifiers have in BiGG, VMH, KEGG or MetaCyc, so a group may be only a fragment of its pathway.

1. 4-aminobutyrate transaminase, EC 2.6.1.19
   4-Aminobutanoate + 2-Oxoglutarate → L-Glutamate + Succinic semialdehyde  (cytosol)
   Genes: lcl_CP039121_1_prot_QMW82987_1_1503

2. N-acetylglutamate synthase, EC 2.3.1.1
   Acetyl-CoA + L-Glutamate → N-Acetyl-L-glutamate + CoA + H+  (cytosol)
   Genes: lcl_CP039121_1_prot_QMW84040_1_2620

3. Acetylglutamate kinase, EC 2.7.2.8
   N-Acetyl-L-glutamate + ATP → N-Acetyl-L-glutamyl 5-phosphate + ADP  (cytosol)
   Genes: lcl_CP039121_1_prot_QMW84039_1_2619

4. N-acetyl-g-glutamyl-phosphate reductase, EC 1.2.1.38
   N-Acetyl-L-glutamate 5-semialdehyde + NADP+ + Phosphate ⇌ N-Acetyl-L-glutamyl 5-phosphate + H+ + NADPH  (cytosol)
   Genes: lcl_CP039121_1_prot_QMW84041_1_2621

5. Acetylornithine transaminase, EC 2.6.1.11
   N2-Acetyl-L-ornithine + 2-Oxoglutarate ⇌ N-Acetyl-L-glutamate 5-semialdehyde + L-Glutamate  (cytosol)
   Genes: lcl_CP039121_1_prot_QMW84038_1_2618

6. Glutamate 5-kinase, EC 2.7.2.11
   ATP + L-Glutamate → ADP + L-Glutamate 5-phosphate  (cytosol)
   Genes: lcl_CP039121_1_prot_QMW84436_1_3044

7. Glutamate-5-semialdehyde dehydrogenase, EC 1.2.1.41
   L-Glutamate 5-phosphate + H+ + NADPH → L-Glutamate 5-semialdehyde + NADP+ + Phosphate  (cytosol)
   Genes: lcl_CP039121_1_prot_QMW84435_1_3043

8. L-glutamate 5-semialdehyde dehydratase (spontaneous)
   L-Glutamate 5-semialdehyde → 1-Pyrroline-5-carboxylate + H2O + H+  (cytosol)
   Genes: none (spontaneous)

9. Pyrroline-5-carboxylate reductase, EC 1.5.1.2
   1-Pyrroline-5-carboxylate + 2 H+ + NADPH → NADP+ + L-Proline  (cytosol)
   Genes: lcl_CP039121_1_prot_QMW84013_1_2592

10. Succinate-semialdehyde dehydrogenase (NAD), EC 1.2.1.16, 1.2.1.24
   H2O + NAD+ + Succinic semialdehyde → 2 H+ + NADH + Succinate  (cytosol)
   Genes: lcl_CP039121_1_prot_QMW82031_1_486

11. Succinate-semialdehyde dehydrogenase (NADP), EC 1.2.1.16, 1.2.1.79
   H2O + NADP+ + Succinic semialdehyde → 2 H+ + NADPH + Succinate  (cytosol)
   Genes: lcl_CP039121_1_prot_QMW82031_1_486

12. Acetylornithine deacetylase, EC 3.5.1.14, 3.5.1.16
   N2-Acetyl-L-ornithine + H2O → Acetate + Ornithine  (cytosol)
   Genes: lcl_CP039121_1_prot_QMW82933_1_1448 or lcl_CP039121_1_prot_QMW83146_1_1672

13. Argininosuccinate synthase, EC 6.3.4.5
   L-Aspartate + ATP + L-Citrulline → AMP + N(omega)-(L-Arginino)succinate + H+ + Diphosphate  (cytosol)
   Genes: lcl_CP039121_1_prot_QMW83882_1_2454

14. Argininosuccinate lyase, EC 4.3.2.1
   N(omega)-(L-Arginino)succinate ⇌ L-Arginine + Fumarate  (cytosol)
   Genes: lcl_CP039121_1_prot_QMW83881_1_2453

15. Arginine racemase
   L-Arginine ⇌ D-Arginine  (cytosol)

16. L Arginine pyruvate transaminase, EC 2.6.1.84
   L-Arginine + Pyruvate ⇌ 2-Oxoarginine + L-Alanine  (cytosol)

17. Carbamoyl-phosphate synthase (glutamine-hydrolysing), EC 6.3.5.5
   2 ATP + L-Glutamine + H2O + Bicarbonate → 2 ADP + Carbamoyl phosphate + L-Glutamate + 2 H+ + Phosphate  (cytosol)
   Genes: lcl_CP039121_1_prot_QMW84042_1_2622 or lcl_CP039121_1_prot_QMW84043_1_2623 or (lcl_CP039121_1_prot_QMW82343_1_814 and lcl_CP039121_1_prot_QMW82344_1_815)

Genes: lcl_CP039121_1_prot_QMW82987_1_1503, lcl_CP039121_1_prot_QMW84039_1_2619, lcl_CP039121_1_prot_QMW84040_1_2620, lcl_CP039121_1_prot_QMW82933_1_1448, lcl_CP039121_1_prot_QMW83146_1_1672, lcl_CP039121_1_prot_QMW84038_1_2618, lcl_CP039121_1_prot_QMW84041_1_2621, lcl_CP039121_1_prot_QMW83881_1_2453, lcl_CP039121_1_prot_QMW83882_1_2454, lcl_CP039121_1_prot_QMW84042_1_2622, lcl_CP039121_1_prot_QMW84043_1_2623, lcl_CP039121_1_prot_QMW82343_1_814, lcl_CP039121_1_prot_QMW82344_1_815, lcl_CP039121_1_prot_QMW84435_1_3043, lcl_CP039121_1_prot_QMW84436_1_3044, lcl_CP039121_1_prot_QMW84013_1_2592, lcl_CP039121_1_prot_QMW82031_1_486

Subsystem: Arginine and proline metabolism